AGORA2 Escherichia coli 99 0815: Urea cycle
Organism: Escherichia coli 99 0815
9 reactions and 19 genes.

1. N-acetylglutamate synthase (ACGS), EC 2.3.1.1
   Acetyl-CoA + L-glutamate → N-acetyl-L-glutamate(2-) + CoA + H+  (cytosol)
   Genes: 1005433.3.3398_1.peg
   MetaNetX MNXR30582

2. Acetylornithine deacetylase, reversible (ACODAr), EC 3.5.1.14, 3.5.1.16
   N(2)-acetyl-L-ornithine + H2O ⇌ Acetate + Ornithine  (cytosol)
   Genes: 1005433.3.1632_14.peg or 1005433.3.2050_10.peg or 1005433.3.3229.peg or 1005433.3.3894.peg
   MetaNetX MNXR30607

3. Glycine Amidinotransferase, Cytosolic (GLYAMDTRc), EC 2.1.4.1
   L-arginine + Glycine ⇌ guanidinoacetic acid + Ornithine  (cytosol)
   Genes: BC13_RS09915 or BC13_RS23580 or BC13_RS03015 or BC13_RS19525
   MetaNetX MNXR100312

4. ornithine carbamoyltransferase (OCBT), EC 2.1.3.3
   Carbamoyl phosphate + Ornithine ⇌ L-citrulline + H+ + phosphate  (cytosol)
   Genes: 1005433.3.4896_21.peg
   MetaNetX MNXR51003

5. Ornithine Decarboxylase (ORNDC), EC 4.1.1.17
   H+ + Ornithine → CO2 + Putrescine  (cytosol)
   Genes: (BC13_RS20260 or BC13_RS07595 or WP_001292415.1 or WP_000839815.1) or (BC13_RS08240 or WP_001120698.1)
   Rhea 22967; KEGG R00670; MetaNetX MNXR102209

6. Spermidine Synthase (SPMS), EC 2.5.1.16
   S-Adenosylmethioninamine + Putrescine → 5-Methylthioadenosine + H+ + Spermidine  (cytosol)
   Genes: BC13_RS23040
   KEGG R01920; MetaNetX MNXR95860

7. N-acetyl-g-glutamyl-phosphate reductase (AGPR), EC 1.2.1.38
   2-acetamido-5-oxopentanoate + NADP+ + phosphate ⇌ N-acetyl-L-gamma-glutamyl phosphate(3-) + H+ + NADPH  (cytosol)
   Genes: 1005433.3.4544.peg
   MetaNetX MNXR571

8. L-Glutamate 5-Semialdehyde Dehydratase (Spontaneous) (G5SADs)
   L-Glutamate 5-semialdehyde → 1-Pyrroline-5-carboxylate + H2O + H+  (cytosol)
   Rhea 28237; KEGG R03314; MetaNetX MNXR99897

9. L-Glutamine:Pyruvate Aminotransferase (r0156), EC 2.6.1.15
   L-glutamine + Pyruvate → 2-oxoglutaramate + L-alanine  (cytosol)
   Genes: WP_000069244.1
   KEGG R00576; MetaNetX MNXR105309